One subsystem of all_models_refined (auz107/DS_Lab), a genome-scale metabolic model of Leishmania major: 4 reactions and 5 genes.

1. 5-Oxoproline amidohydrolase (ATP-hydrolysing)
   5 Oxoproline + ATP + 2 H2O => ADP + L Glutamate + H + Phosphate  (cytosol)
   Genes: LmjF18.1040

2. glutathione peridoxase
   2 Reduced glutathione + Hydrogen peroxide <=> Oxidized glutathione + 2 H2O  (cytosol)
   Genes: LmjF26.0800 or LmjF26.0810 or LmjF26.0820 or LmjF36.3010

3. glutathione peridoxase, EC 1.11.1.9
   2 Reduced glutathione + Hydrogen peroxide <=> Oxidized glutathione + 2 H2O  (mitochondrion)
   Genes: LmjF26.0800 or LmjF26.0810 or LmjF26.0820 or LmjF36.3010

4. glutathione peridoxase
   2 Reduced glutathione + Hydrogen peroxide <=> Oxidized glutathione + 2 H2O  (peroxisome)
   Genes: LmjF26.0800 or LmjF26.0810 or LmjF26.0820 or LmjF36.3010

Genes: LmjF18.1040, LmjF26.0800, LmjF26.0810, LmjF26.0820, LmjF36.3010

Subsystem: *Glutathione Metabolism